# 2-Acyl-sn-glycero-3-phosphoglycerol (N-C16:0) metabolism (SMP0696925)

Organism: Helicobacter cinaedi CCUG 18818 = ATCC BAA-847
Category: Metabolite Pathway / Metabolic
Propagated by homology from SMP0653536

## Summary
The metabolism of 1-Acyl-sn-glycero-3-phosphoethanolamine compounds represents a tightly coordinated sequence of biosynthetic and degradative processes that connect lipid metabolism with central carbon pathways such as glycolysis. The pathway typically begins with the formation of glycerol 3-phosphate, generated through the NADPH-dependent reduction of dihydroxyacetone phosphate (DHAP) by glycerol-3-phosphate dehydrogenase, linking the lipid pathway to glycolytic intermediates. This glycerol 3-phosphate then serves as a foundational scaffold for phospholipid biosynthesis. In the first acylation step, glycerol-3-phosphate acyltransferase transfers an acyl group from a corresponding acyl-CoA (such as lauroyl-, myristoyl-, or palmitoyl-CoA) to the sn-1 position, producing a lysophosphatidic acid (LysoPA) species. A second acyl chain, typically unsaturated, is added at the sn-2 position by 1-acylglycerol-3-phosphate O-acyltransferase, forming a fully acylated phosphatidic acid (PA). This PA is then activated by CDP-diglyceride synthetase using cytidine triphosphate (CTP) to yield CDP-diacylglycerol (CDP-DG), a key intermediate in the biosynthesis of phospholipids. Through the action of phosphatidylserine synthase, L-serine is incorporated to form phosphatidylserine (PS), which is subsequently decarboxylated by phosphatidylserine decarboxylase to produce phosphatidylethanolamine (PE). This PE can then undergo N-acylation of its ethanolamine headgroup, catalyzed by phospholipase A1, which transfers an additional acyl group (often saturated) from an acyl-CoA to form 1-Acyl-sn-glycero-3-phosphoethanolamine (N-acyl-PE). At this point, the N-acyl-PE molecule may function as a membrane-associated signaling or structural lipid. However, it can also be routed back into central metabolism. Glycerophosphoryl diester phosphodiesterase hydrolyzes the compound to yield 1-acyl-sn-glycerol 3-phosphate, ethanolamine, and a proton. The liberated ethanolamine is further catabolized by ethanolamine ammonia-lyase, which converts it into acetaldehyde and ammonia. Acetaldehyde is then oxidized by acetaldehyde dehydrogenase in the presence of NAD⁺ and Coenzyme A to form acetyl-CoA, a core metabolic intermediate that feeds directly into the TCA cycle or glycolysis via the acetyl-CoA.